A KEGG organism pathway
Organism: Hymenobacter monticola (Prokaryotes > Bacteria > Bacteroidota > Hymenobacter) (part 5 of 7)
Derived from the reference map by orthology, which does not show that the pathway is active here.

Further reactions
* (R)-3-Hydroxybutanoyl-CoA <=> Crotonoyl-CoA. (R)-3-Hydroxybutanoyl-CoA <=> Crotonoyl-CoA + H2O (R03027, EC 4.2.1.55). Catalysed by 3-hydroxybutyryl-CoA dehydratase: MTP16_20180.
* (2S)-Ethylmalonyl-CoA <=> (2R)-Ethylmalonyl-CoA (R09979, EC 5.1.99.1). Catalysed by methylmalonyl-CoA/ethylmalonyl-CoA epimerase: mce.
* 2-Oxoglutarate <=> L-Glutamate. L-Glutamate + NADP+ + H2O <=> 2-Oxoglutarate + Ammonia + NADPH + H+ (R00248, EC 1.4.1.13, 1.4.1.3). Catalysed by glutamate dehydrogenase (NAD(P)+): MTP16_03280; glutamate synthase (NADPH) large chain: gltB (MTP16_00070); glutamate synthase (NADPH) small chain: MTP16_00075.
* D-Erythrose 4-phosphate + Glycerone phosphate <=> Sedoheptulose 1,7-bisphosphate. Sedoheptulose 1,7-bisphosphate <=> Glycerone phosphate + D-Erythrose 4-phosphate (R01829, EC 4.1.2.13). Catalysed by fructose-bisphosphate aldolase, class II: fbaA.
* (S)-3-Hydroxy-3-methylglutaryl-CoA <=> (R)-Mevalonate. (R)-Mevalonate + CoA + 2 NADP+ <=> (S)-3-Hydroxy-3-methylglutaryl-CoA + 2 NADPH + 2 H+ (R02082, EC 1.1.1.34). Catalysed by hydroxymethylglutaryl-CoA reductase (NADPH): MTP16_02850.
* (S)-3-Methyl-2-oxopentanoic acid <=> L-Isoleucine. L-Isoleucine + 2-Oxoglutarate <=> (S)-3-Methyl-2-oxopentanoic acid + L-Glutamate (R02199, EC 2.6.1.42). Catalysed by branched-chain amino acid aminotransferase: MTP16_23195.
* (5S,6S)-6-Amino-5-hydroxycyclohexa-1,3-diene-1-carboxylate <=> (1R,6S)-6-Amino-5-oxocyclohex-2-ene-1-carboxylate (R09707, EC 5.3.3.17). Catalysed by trans-2,3-dihydro-3-hydroxyanthranilate isomerase: MTP16_12925.
* 5-Oxopentanoate <=> Glutarate. 5-Oxopentanoate + NAD+ + H2O <=> Glutarate + NADH + H+ (R02401, EC 1.2.1.20). Catalysed by succinate-semialdehyde dehydrogenase / glutarate-semialdehyde dehydrogenase: MTP16_18695.
* Glutaryl-CoA <=> Crotonoyl-CoA. Glutaryl-CoA + Electron-transferring flavoprotein <=> Crotonoyl-CoA + Reduced electron-transferring flavoprotein + CO2 (R02488, EC 1.3.8.6). Catalysed by glutaryl-CoA dehydrogenase: MTP16_03915.
* L-2-Aminoadipate 6-semialdehyde <=> L-2-Aminoadipate (R13037). Catalysed by L-aminoadipate-semialdehyde dehydrogenase: MTP16_01880.
* 2-Phosphoglycolate <=> Glycolate. 2-Phosphoglycolate + H2O <=> Glycolate + Orthophosphate (R01334, EC 3.1.3.18). Catalysed by phosphoglycolate phosphatase: MTP16_07840.
* Uridine <=> alpha-D-Ribose 1-phosphate. Uridine + Orthophosphate <=> Uracil + alpha-D-Ribose 1-phosphate (R01876, EC 2.4.2.3). Catalysed by uridine phosphorylase: MTP16_19605.
* 2-Methoxy-6-all-trans-polyprenyl-1,4-benzoquinol <=> 5-Methoxy-2-methyl-3-(all-trans-polyprenyl)benzene-1,4-diol. S-Adenosyl-L-methionine + 2-Methoxy-6-all-trans-polyprenyl-1,4-benzoquinol <=> S-Adenosyl-L-homocysteine + 5-Methoxy-2-methyl-3-(all-trans-polyprenyl)benzene-1,4-diol (R09737, EC 2.1.1.201). Catalysed by demethylmenaquinone methyltransferase / 2-methoxy-6-polyprenyl-1,4-benzoquinol methylase: ubiE.
* UDP-glucose <=> UDP-glucuronate. UDP-glucose + H2O + 2 NAD+ <=> UDP-glucuronate + 2 NADH + 2 H+ (R00286, EC 1.1.1.22). Catalysed by UDPglucose 6-dehydrogenase: MTP16_11890.
* D-Xylulose <=> D-Xylulose 5-phosphate. ATP + D-Xylulose <=> ADP + D-Xylulose 5-phosphate (R01639, EC 2.7.1.17). Catalysed by xylulokinase: MTP16_15025, MTP16_23880.
* Cob(II)yrinate a,c diamide <=> Adenosyl cobyrinate a,c diamide. 2 ATP + 2 Cob(II)yrinate a,c diamide + [Reduced NADPH---hemoprotein reductase] <=> 2 Triphosphate + 2 Adenosyl cobyrinate a,c diamide + [Oxidized NADPH---hemoprotein reductase] (R12184, EC 2.5.1.17). Catalysed by cob(I)alamin adenosyltransferase: MTP16_23200.
* (Z)-But-2-ene-1,2,3-tricarboxylate <=> (2S,3R)-3-Hydroxybutane-1,2,3-tricarboxylate. (2S,3R)-3-Hydroxybutane-1,2,3-tricarboxylate <=> (Z)-But-2-ene-1,2,3-tricarboxylate + H2O (R04425, EC 4.2.1.99). Catalysed by aconitate hydratase A / 2-methylisocitrate dehydratase: MTP16_14180.
* Oxaloacetate <=> L-Aspartate. L-Aspartate + 2-Oxoglutarate <=> Oxaloacetate + L-Glutamate (R00355, EC 2.6.1.1). Catalysed by aspartate aminotransferase: MTP16_10240, MTP16_15480, MTP16_17375, MTP16_21110.
* Anthraniloyl-CoA <=> 2-Methylquinolin-4-ol. Anthraniloyl-CoA + 2 Malonyl-CoA <=> 2-Methylquinolin-4-ol + 3 CO2 + 3 CoA (R12049, EC 2.3.1.-). Catalysed by acyl carrier protein: MTP16_07370, MTP16_11505, MTP16_23950, MTP16_23995.
* Indoleglycerol phosphate <=> Indole. Indoleglycerol phosphate <=> Indole + D-Glyceraldehyde 3-phosphate (R02340, EC 4.2.1.20). Catalysed by tryptophan synthase alpha chain: MTP16_00930, trpA; tryptophan synthase beta chain: trpB.
* Acetate <=> Acetyl-CoA. ATP + Acetate + CoA <=> AMP + Diphosphate + Acetyl-CoA (R00235, EC 6.2.1.1). Catalysed by acetyl-CoA synthetase: acs (MTP16_17415).
* L-Gulonate <=> L-Gulono-1,4-lactone. L-Gulono-1,4-lactone + H2O <=> L-Gulonate (R02933, EC 3.1.1.17). Catalysed by gluconolactonase: MTP16_07770.
* 5,10-Methylenetetrahydrofolate <=> 5-Methyltetrahydrofolate. 5-Methyltetrahydrofolate + NAD+ <=> 5,10-Methylenetetrahydrofolate + NADH + H+ (R07168, EC 1.5.1.54). Catalysed by methylenetetrahydrofolate reductase (NADH): metF (MTP16_03480).
* 2-Oxo-3-hydroxy-4-phosphobutanoate <=> O-Phospho-4-hydroxy-L-threonine. O-Phospho-4-hydroxy-L-threonine + 2-Oxoglutarate <=> 2-Oxo-3-hydroxy-4-phosphobutanoate + L-Glutamate (R05085, EC 2.6.1.52). Catalysed by phosphoserine aminotransferase: MTP16_19655.
* 3-Amino-2-oxopropyl phosphate <=> Pyridoxine phosphate. 3-Amino-2-oxopropyl phosphate + 1-Deoxy-D-xylulose 5-phosphate <=> Pyridoxine phosphate + Orthophosphate + 2 H2O (R05838, EC 2.6.99.2). Catalysed by pyridoxine 5-phosphate synthase: MTP16_08790.
* Pyridoxine phosphate <=> Pyridoxal phosphate. Pyridoxine phosphate + Oxygen <=> Hydrogen peroxide + Pyridoxal phosphate (R00278, EC 1.4.3.5). Catalysed by pyridoxamine 5'-phosphate oxidase: pdxH (MTP16_17785).
* D-Glyceraldehyde 3-phosphate <=> 3-Phospho-D-glycerate. D-Glyceraldehyde 3-phosphate + NADP+ + H2O <=> 3-Phospho-D-glycerate + NADPH + H+ (R01058, EC 1.2.1.9). Catalysed by glyceraldehyde-3-phosphate dehydrogenase (NADP+): MTP16_05505.
* Thiamin monophosphate <=> Thiamine. Thiamin monophosphate + H2O <=> Thiamine + Orthophosphate (R02135, EC 3.1.3.100). Catalysed by ribosome biogenesis GTPase / thiamine phosphate phosphatase: rsgA (MTP16_19770).
* UDP-N-acetyl-alpha-D-glucosamine <=> UDP-2-acetamido-2,6-dideoxy-beta-L-arabino-hexos-4-ulose. UDP-N-acetyl-alpha-D-glucosamine <=> UDP-2-acetamido-2,6-dideoxy-beta-L-arabino-hexos-4-ulose + H2O (R09697, EC 4.2.1.115). Catalysed by UDP-N-acetylglucosamine 4,6-dehydratase: pseB (MTP16_20145).
* 2-trans,6-trans-Farnesal <=> Farnesoic acid. 2-trans,6-trans-Farnesal + NAD+ + H2O <=> Farnesoic acid + NADH + H+ (R08146, EC 1.2.1.3). Catalysed by aldehyde dehydrogenase (NAD+): MTP16_01490.
* (Gal)1 (GlcNAc)2 (S)1 <=> (Gal)1 (GlcNAc)1 (S)1. G13074 + H2O <=> G01391 + N-Acetyl-D-glucosamine (R07809, EC 3.2.1.52). Catalysed by hexosaminidase: MTP16_22950.
* (Gal)1 (GlcNAc)2 (S)2 <=> (Gal)1 (GlcNAc)1 (S)1. G13073 + H2O <=> G01391 + N-Acetyl-D-glucosamine 6-sulfate (R07810, EC 3.2.1.52). Catalysed by hexosaminidase: MTP16_22950.
* L-Cystathionine <=> L-Cysteine. L-Cystathionine + H2O <=> L-Cysteine + Ammonia + 2-Oxobutanoate (R01001, EC 4.4.1.1). Catalysed by cystathionine gamma-lyase: MTP16_00835.
* 7,8-Dihydroneopterin 3'-triphosphate <=> 6-Pyruvoyltetrahydropterin. 7,8-Dihydroneopterin 3'-triphosphate <=> 6-Pyruvoyltetrahydropterin + Triphosphate (R04286, EC 4.2.3.12). Catalysed by 6-pyruvoyltetrahydropterin/6-carboxytetrahydropterin synthase: MTP16_00405, MTP16_22155.
* N-Acetyl-D-mannosamine 6-phosphate <=> N-Acetylneuraminate 9-phosphate. N-Acetylneuraminate 9-phosphate + Orthophosphate <=> N-Acetyl-D-mannosamine 6-phosphate + Phosphoenolpyruvate + H2O (R04435, EC 2.5.1.56). Catalysed by N-acetylneuraminate synthase: MTP16_14775.
* Ammonia <=> L-Glutamine. ATP + L-Glutamate + Ammonia <=> ADP + Orthophosphate + L-Glutamine (R00253, EC 6.3.1.2). Catalysed by glutamine synthetase: MTP16_19035.
* N-Acetylornithine <=> L-Ornithine. N-Acetylornithine + H2O <=> Acetate + L-Ornithine (R00669, EC 3.5.1.16). Catalysed by acetylornithine deacetylase: MTP16_12820.
* L-Arginine <=> L-Ornithine + Urea. L-Arginine + H2O <=> L-Ornithine + Urea (R00551, EC 3.5.3.1). Catalysed by arginase: MTP16_21900.
* Propanoyl-CoA <=> Propenoyl-CoA. Electron-transferring flavoprotein + Propanoyl-CoA <=> Reduced electron-transferring flavoprotein + Propenoyl-CoA (R04432, EC 1.3.8.1). Catalysed by butyryl-CoA dehydrogenase: MTP16_04650.
* 3-Oxopropanoate <=> Acetyl-CoA. 3-Oxopropanoate + CoA + NAD+ <=> Acetyl-CoA + CO2 + NADH + H+ (R00705, EC 1.2.1.18, 1.2.1.27). Catalysed by malonate-semialdehyde dehydrogenase (acetylating) / methylmalonate-semialdehyde dehydrogenase: MTP16_20770.
* 3-Oxopropanoate <=> Acetyl-CoA. 3-Oxopropanoate + CoA + NADP+ <=> Acetyl-CoA + CO2 + NADPH + H+ (R00706, EC 1.2.1.18). Catalysed by malonate-semialdehyde dehydrogenase (acetylating) / methylmalonate-semialdehyde dehydrogenase: MTP16_20770.
* Dihydroceramide <=> N-Acylsphingosine. Dihydroceramide + 2 Ferrocytochrome b5 + Oxygen + 2 H+ <=> N-Acylsphingosine + 2 Ferricytochrome b5 + 2 H2O (R06519, EC 1.14.19.17). Catalysed by sphingolipid 4-desaturase/C4-monooxygenase: MTP16_08445.
* L-Ribulose 5-phosphate <=> D-Xylulose 5-phosphate (R05850, EC 5.1.3.4). Catalysed by L-ribulose-5-phosphate 4-epimerase: MTP16_05045.
* L-Serine <=> Pyruvate. L-Serine <=> Pyruvate + Ammonia (R00220, EC 4.3.1.17). Catalysed by L-serine dehydratase: sdaAA (MTP16_07310), sdaAB (MTP16_17830).
* 3-Aminopropanal <=> beta-Alanine. 3-Aminopropanal + NAD+ + H2O <=> beta-Alanine + NADH + H+ (R00904, EC 1.2.1.3). Catalysed by aldehyde dehydrogenase (NAD+): MTP16_01490.
* CDP-3,6-dideoxy-D-glucose <=> CDP-3,6-dideoxy-D-mannose (R04266, EC 5.1.3.10). Catalysed by CDP-paratose 2-epimerase: MTP16_01865, MTP16_01870.
* L-Glutamate + L-Cysteine <=> gamma-L-Glutamyl-L-cysteine. ATP + L-Glutamate + L-Cysteine <=> ADP + Orthophosphate + gamma-L-Glutamyl-L-cysteine (R00894, EC 6.3.2.2). Catalysed by glutamate---cysteine ligase / carboxylate-amine ligase: MTP16_16915.
* L-Histidine <=> Hercynine. L-Histidine + 3 S-Adenosyl-L-methionine + H+ <=> Hercynine + 3 S-Adenosyl-L-homocysteine (R01169, EC 2.1.1.44). Catalysed by L-histidine Nalpha-methyltransferase: egtD (MTP16_21115).
* Decaprenol phosphate + UDP-N-acetyl-D-glucosamine <=> GlcNAc-pyrophosphoryldecaprenol. UDP-N-acetyl-D-glucosamine + Decaprenol phosphate <=> UMP + GlcNAc-pyrophosphoryldecaprenol (R12075, EC 2.7.8.35). Catalysed by UDP-GlcNAc:undecaprenyl-phosphate/decaprenyl-phosphate GlcNAc-1-phosphate transferase: MTP16_07130.
* 1D-myo-Inositol 3-phosphate <=> myo-Inositol. 1D-myo-Inositol 3-phosphate + H2O <=> myo-Inositol + Orthophosphate (R01187, EC 3.1.3.25). Catalysed by myo-inositol-1(or 4)-monophosphatase: MTP16_05585.
* N4-Acetylaminobutanal <=> 4-Acetamidobutanoate. N4-Acetylaminobutanal + NAD+ + H2O <=> 4-Acetamidobutanoate + NADH + H+ (R05050, EC 1.2.1.3). Catalysed by aldehyde dehydrogenase (NAD+): MTP16_01490.
* (S)-Malate <=> Pyruvate + CO2. (S)-Malate + NADP+ <=> Pyruvate + CO2 + NADPH + H+ (R00216, EC 1.1.1.40). Catalysed by malate dehydrogenase (oxaloacetate-decarboxylating)(NADP+): MTP16_05250.
* 2-Oxo-2,3-dihydrofuran-5-acetate <=> 3-Oxoadipate. 2-Oxo-2,3-dihydrofuran-5-acetate + H2O <=> 3-Oxoadipate (R02991, EC 3.1.1.24). Catalysed by 3-oxoadipate enol-lactonase: pcaD (MTP16_23735).
* 1-Acyl-sn-glycerol 3-phosphate <=> Phosphatidate. Phosphatidate + CoA <=> 1-Acyl-sn-glycerol 3-phosphate + Acyl-CoA (R02241, EC 2.3.1.51). Catalysed by 1-acyl-sn-glycerol-3-phosphate acyltransferase: MTP16_23220.
* 2,5-Dioxopentanoate <=> 2-Oxoglutarate. 2,5-Dioxopentanoate + NADP+ + H2O <=> 2-Oxoglutarate + NADPH + H+ (R00264, EC 1.2.1.3). Catalysed by aldehyde dehydrogenase (NAD+): MTP16_01490.
* 3-(Methylthio)propanoate <=> 3-(Methylthio)propanoyl-CoA. ATP + 3-(Methylthio)propanoate + CoA <=> AMP + Diphosphate + 3-(Methylthio)propanoyl-CoA (R10820, EC 6.2.1.44). Catalysed by 3-(methylthio)propionyl---CoA ligase: MTP16_22270.
* 1,6-Anhydro-N-acetyl-beta-muramate <=> N-Acetylmuramic acid 6-phosphate. ATP + 1,6-Anhydro-N-acetyl-beta-muramate + H2O <=> ADP + N-Acetylmuramic acid 6-phosphate (R12755, EC 2.7.1.170). Catalysed by anhydro-N-acetylmuramic acid kinase: MTP16_22250.
* Phenylpyruvate <=> L-Phenylalanine. L-Phenylalanine + 2-Oxoglutarate <=> Phenylpyruvate + L-Glutamate (R00694, EC 2.6.1.1, 2.6.1.9). Catalysed by aspartate aminotransferase: MTP16_10240, MTP16_15480, MTP16_17375, MTP16_21110; histidinol-phosphate aminotransferase: hisC.
* Succinate semialdehyde <=> Succinate. Succinate semialdehyde + NAD+ + H2O <=> Succinate + NADH + H+ (R00713, EC 1.2.1.16). Catalysed by succinate-semialdehyde dehydrogenase / glutarate-semialdehyde dehydrogenase: MTP16_18695.
* Succinate semialdehyde <=> Succinate. Succinate semialdehyde + NADP+ + H2O <=> Succinate + NADPH + H+ (R00714, EC 1.2.1.16, 1.2.1.79). Catalysed by succinate-semialdehyde dehydrogenase / glutarate-semialdehyde dehydrogenase: MTP16_18695.
* alpha-D-Glucose 6-phosphate <=> D-Glucose 1-phosphate. D-Glucose 1-phosphate <=> alpha-D-Glucose 6-phosphate (R00959, EC 5.4.2.2). Catalysed by phosphoglucomutase: MTP16_20980.
* Pectin <=> Pectate. Pectin + n H2O <=> n Methanol + Pectate (R02362, EC 3.1.1.11). Catalysed by pectinesterase: MTP16_00945, MTP16_09240, MTP16_12290, MTP16_12295, MTP16_20855.
* N-Acetyl-D-mannosamine <=> N-Acetylneuraminate. N-Acetylneuraminate + Orthophosphate <=> N-Acetyl-D-mannosamine + Phosphoenolpyruvate + H2O (R01804, EC 2.5.1.56). Catalysed by N-acetylneuraminate synthase: MTP16_14775.
* L-Glutamate 5-semialdehyde <=> L-Glutamate. L-Glutamate 5-semialdehyde + NADP+ + H2O <=> L-Glutamate + NADPH + H+ (R13148, EC 1.2.1.88). Catalysed by 1-pyrroline-5-carboxylate dehydrogenase: pruA (MTP16_09685).
* Hexadecanoic acid <=> Palmitoyl-CoA. ATP + Hexadecanoic acid + CoA <=> AMP + Palmitoyl-CoA + Diphosphate (R01280, EC 6.2.1.3). Catalysed by long-chain-fatty-acid---CoA ligase: MTP16_08985.
* Ubiquinone + NADH + H+ => Ubiquinol + NAD+. Ubiquinone + NADH + H+ + 4 H+ <=> Ubiquinol + NAD+ + 4 H+ (R11945, EC 7.1.1.2). Catalysed by NADH-quinone oxidoreductase subunit B: MTP16_09670; NADH-quinone oxidoreductase subunit C: MTP16_09665; NADH-quinone oxidoreductase subunit D: MTP16_09660; NADH-quinone oxidoreductase subunit E: MTP16_09655; NADH-quinone oxidoreductase subunit F: nuoF (MTP16_09650); NADH-quinone oxidoreductase subunit G: MTP16_09645; NADH-quinone oxidoreductase subunit H: nuoH (MTP16_09640); NADH-quinone oxidoreductase subunit I: MTP16_09635; NADH-quinone oxidoreductase subunit J: MTP16_09630; NADH-quinone oxidoreductase subunit K: nuoK (MTP16_10010); NADH-quinone oxidoreductase subunit L: nuoL (MTP16_10015); NADH-quinone oxidoreductase subunit M: MTP16_09895; NADH-quinone oxidoreductase subunit N: MTP16_09890.
* D-Ribose 5-phosphate <=> 5-Phospho-alpha-D-ribose 1-diphosphate. ATP + D-Ribose 5-phosphate <=> AMP + 5-Phospho-alpha-D-ribose 1-diphosphate (R01049, EC 2.7.6.1). Catalysed by ribose-phosphate pyrophosphokinase: MTP16_11325.
* 2-Oxoadipate <=> Glutaryl-CoA. 2-Oxoadipate + CoA + NAD+ <=> Glutaryl-CoA + CO2 + NADH + H+ (R01933, EC 1.2.1.-). Catalysed by dihydrolipoyl dehydrogenase: lpdA; 2-oxoglutarate dehydrogenase E2 component (dihydrolipoamide succinyltransferase): odhB, MTP16_18885.
* Malonyl-[acyl-carrier protein] + Hexadecanoyl-[acp] <=> 3-Oxostearoyl-[acp]. Hexadecanoyl-[acp] + Malonyl-[acyl-carrier protein] <=> 3-Oxostearoyl-[acp] + Acyl-carrier protein + CO2 (R07762, EC 2.3.1.179). Catalysed by 3-oxoacyl-[acyl-carrier-protein] synthase II: fabF.
* 3-Oxostearoyl-[acp] <=> (3R)-3-Hydroxyoctadecanoyl-[acyl-carrier protein]. 3-Oxostearoyl-[acp] + NADPH + H+ <=> (3R)-3-Hydroxyoctadecanoyl-[acyl-carrier protein] + NADP+ (R07763, EC 1.1.1.100). Catalysed by 3-oxoacyl-[acyl-carrier protein] reductase: MTP16_03405, MTP16_05715, MTP16_13805, fabG.
* (2E)-Octadecenoyl-[acp] <=> Octadecanoyl-[acyl-carrier protein]. (2E)-Octadecenoyl-[acp] + NADH + H+ <=> Octadecanoyl-[acyl-carrier protein] + NAD+ (R07765, EC 1.3.1.9). Catalysed by enoyl-[acyl-carrier protein] reductase I: MTP16_12285.
* Links beta-Carotene and Zeaxanthin. beta-Carotene + 4 Reduced ferredoxin + 2 H+ + 2 Oxygen <=> Zeaxanthin + 4 Oxidized ferredoxin + 2 H2O (R09747, EC 1.14.15.24). Catalysed by beta-carotene 3-hydroxylase: MTP16_18155.
* Zeaxanthin <=> Adonixanthin. Zeaxanthin + 2 Reduced acceptor + 2 Oxygen <=> Adonixanthin + 2 Acceptor + 3 H2O (R07571, EC 1.14.99.64). Catalysed by beta-carotene/zeaxanthin 4-ketolase: MTP16_18120.
* Adonixanthin <=> Astaxanthin. Adonixanthin + 2 Reduced acceptor + 2 Oxygen <=> Astaxanthin + 2 Acceptor + 3 H2O (R07573, EC 1.14.99.64). Catalysed by beta-carotene/zeaxanthin 4-ketolase: MTP16_18120.
* Acyl-carrier protein <=> Pantetheine 4'-phosphate. Acyl-carrier protein + H2O <=> Pantetheine 4'-phosphate + Apo-[acyl-carrier protein] (R01623, EC 3.1.4.14). Catalysed by acyl carrier protein phosphodiesterase: MTP16_16100.
* Hexadecanoyl-[acp] <=> Hexadecenoyl-[acyl-carrier protein]. Hexadecanoyl-[acp] + 2 Reduced ferredoxin + Oxygen + 2 H+ <=> Hexadecenoyl-[acyl-carrier protein] + 2 Oxidized ferredoxin + 2 H2O (R08161, EC 1.14.19.2). Catalysed by acyl-[acyl-carrier protein] desaturase: MTP16_18540.
* Acetoacetyl-CoA <=> Acetoacetate. Succinyl-CoA + Acetoacetate <=> Succinate + Acetoacetyl-CoA (R00410, EC 2.8.3.5). Catalysed by 3-oxoacid CoA-transferase: MTP16_23750; 3-oxoacid CoA-transferase subunit A: MTP16_22845; 3-oxoacid CoA-transferase subunit B: MTP16_22865.
* Acetoacetyl-CoA <=> (S)-3-Hydroxybutanoyl-CoA. (S)-3-Hydroxybutanoyl-CoA + NADP+ <=> Acetoacetyl-CoA + NADPH + H+ (R01976, EC 1.1.1.157). Catalysed by 3-hydroxybutyryl-CoA dehydrogenase: MTP16_08725, MTP16_15985.
* 3-Oxopropanoate <=> beta-Alanine. beta-Alanine + 2-Oxoglutarate <=> 3-Oxopropanoate + L-Glutamate (R00908, EC 2.6.1.55). Catalysed by taurine---2-oxoglutarate transaminase: MTP16_20765.
* Propanoyl-CoA <=> 2-Methylacetoacetyl-CoA. Propanoyl-CoA + Acetyl-CoA <=> CoA + 2-Methylacetoacetyl-CoA (R00927, EC 2.3.1.16). Catalysed by acetyl-CoA acyltransferase: MTP16_09005.
* 2,5-Dichloro-4-oxohex-2-enedioate <=> 2,5-Dichloro-carboxymethylenebut-2-en-4-olide. 2,5-Dichloro-carboxymethylenebut-2-en-4-olide + H2O <=> 2,5-Dichloro-4-oxohex-2-enedioate (R06835, EC 3.1.1.45). Catalysed by carboxymethylenebutenolidase: MTP16_13005.
* Fumarate <=> L-Aspartate. L-Aspartate <=> Fumarate + Ammonia (R00490, EC 4.3.1.1). Catalysed by aspartate ammonia-lyase: aspA (MTP16_18720).
* L-Glutamate <=> L-Glutamine. L-Glutamine + H2O <=> L-Glutamate + Ammonia (R00256, EC 3.5.1.2, 6.3.5.5). Catalysed by carbamoyl-phosphate synthase large subunit: carB; carbamoyl-phosphate synthase small subunit: carA; phosphoribosylformylglycinamidine synthase subunit PurQ / glutaminase: MTP16_01155.
* 2-Oxoglutaramate <=> 2-Oxoglutarate. 2-Oxoglutaramate + H2O <=> 2-Oxoglutarate + Ammonia (R00269, EC 3.5.1.3). Catalysed by omega-amidase: MTP16_08485.
* L-Glutamate <=> D-Glutamate (R00260, EC 5.1.1.3). Catalysed by glutamate racemase: murI (MTP16_20870).
* 2-Oxoglutarate <=> L-Glutamate. 2 L-Glutamate + NADP+ <=> L-Glutamine + 2-Oxoglutarate + NADPH + H+ (R00114, EC 1.4.1.13). Catalysed by glutamate synthase (NADPH) large chain: gltB; glutamate synthase (NADPH) small chain: MTP16_00075.
* L-Glutamate <=> (S)-1-Pyrroline-5-carboxylate. (S)-1-Pyrroline-5-carboxylate + NAD+ + 2 H2O <=> L-Glutamate + NADH + H+ (R00707, EC 1.2.1.88). Catalysed by 1-pyrroline-5-carboxylate dehydrogenase: pruA.
* 2-Oxoglutarate <=> L-Glutamate. L-Glutamate + NAD+ + H2O <=> 2-Oxoglutarate + Ammonia + NADH + H+ (R00243, EC 1.4.1.3). Catalysed by glutamate dehydrogenase (NAD(P)+): MTP16_03280.
* (4R)-4-Hydroxy-2-oxoglutarate <=> L-erythro-4-Hydroxyglutamate. L-erythro-4-Hydroxyglutamate + 2-Oxoglutarate <=> (4R)-4-Hydroxy-2-oxoglutarate + L-Glutamate (R05052, EC 2.6.1.1). Catalysed by aspartate aminotransferase: MTP16_10240, MTP16_15480, MTP16_17375, MTP16_21110.
* L-erythro-4-Hydroxyglutamate <=> L-1-Pyrroline-3-hydroxy-5-carboxylate. L-1-Pyrroline-3-hydroxy-5-carboxylate + NAD+ + 2 H2O <=> L-erythro-4-Hydroxyglutamate + NADH + H+ (R04444, EC 1.2.1.88). Catalysed by 1-pyrroline-5-carboxylate dehydrogenase: pruA.
* L-erythro-4-Hydroxyglutamate <=> L-1-Pyrroline-3-hydroxy-5-carboxylate. L-1-Pyrroline-3-hydroxy-5-carboxylate + NADP+ + 2 H2O <=> L-erythro-4-Hydroxyglutamate + NADPH + H+ (R04445, EC 1.2.1.88). Catalysed by 1-pyrroline-5-carboxylate dehydrogenase: pruA.
* L-erythro-4-Hydroxyglutamate <=> L-4-Hydroxyglutamate semialdehyde. L-erythro-4-Hydroxyglutamate + NADH + H+ <=> L-4-Hydroxyglutamate semialdehyde + NAD+ + H2O (R05051, EC 1.2.1.88). Catalysed by 1-pyrroline-5-carboxylate dehydrogenase: pruA.
* Glycine <=> L-2-Amino-3-oxobutanoic acid. Acetyl-CoA + Glycine <=> CoA + L-2-Amino-3-oxobutanoic acid (R00371, EC 2.3.1.29). Catalysed by glycine C-acetyltransferase: kbl (MTP16_04425), MTP16_17605.
* Glycine <=> L-Threonine. L-Threonine <=> Glycine + Acetaldehyde (R00751, EC 4.1.2.48). Catalysed by threonine aldolase: MTP16_21210.
* Acetate <=> Acetyl adenylate. ATP + Acetate <=> Diphosphate + Acetyl adenylate (R00316, EC 6.2.1.1). Catalysed by acetyl-CoA synthetase: acs.
* Acetyl adenylate <=> Acetyl-CoA. Acetyl adenylate + CoA <=> AMP + Acetyl-CoA (R00236, EC 6.2.1.1). Catalysed by acetyl-CoA synthetase: acs.
* Acetaldehyde <=> Acetate. Acetaldehyde + NAD+ + H2O <=> Acetate + NADH + H+ (R00710, EC 1.2.1.3). Catalysed by aldehyde dehydrogenase (NAD+): MTP16_01490.
* Acetaldehyde <=> Acetate. Acetaldehyde + NADP+ + H2O <=> Acetate + NADPH + H+ (R00711, EC 1.2.1.-). Catalysed by aldehyde dehydrogenase: MTP16_11080.
* alpha-D-Ribose 1,2-cyclic phosphate 5-phosphate <=> D-Ribose 1,5-bisphosphate. alpha-D-Ribose 1,2-cyclic phosphate 5-phosphate + H2O <=> D-Ribose 1,5-bisphosphate (R10205, EC 3.1.4.55). Catalysed by phosphoribosyl 1,2-cyclic phosphate phosphodiesterase: MTP16_13210.
* Pyruvate <=> Acetyl-CoA. Pyruvate + CoA + NAD+ <=> Acetyl-CoA + CO2 + NADH + H+ (R00209, EC 1.2.1.104). Catalysed by pyruvate dehydrogenase E1 component subunit alpha: pdhA (MTP16_06205); pyruvate dehydrogenase E1 component subunit beta: MTP16_20080; dihydrolipoyl dehydrogenase: lpdA; pyruvate dehydrogenase E2 component (dihydrolipoyllysine-residue acetyltransferase): MTP16_21385.
* Pyruvate <=> (R)-Lactate. (R)-Lactate + Acceptor <=> Pyruvate + Reduced acceptor (R00297, EC 1.1.99.6). Catalysed by D-lactate dehydrogenase: MTP16_23830.
* Pyruvate <=> L-Cysteine. L-Cysteine + H2O <=> Hydrogen sulfide + Pyruvate + Ammonia (R00782, EC 4.4.1.1, 4.4.1.13). Catalysed by cystathionine gamma-lyase: MTP16_00835; cysteine-S-conjugate beta-lyase: MTP16_22625.
* L-Cystine <=> Thiocysteine. L-Cystine + H2O <=> Pyruvate + Ammonia + Thiocysteine (R02408, EC 4.4.1.1, 4.4.1.13). Catalysed by cystathionine gamma-lyase: MTP16_00835; cysteine-S-conjugate beta-lyase: MTP16_22625.
* L-Cysteate <=> 3-Sulfopyruvate. L-Cysteate + 2-Oxoglutarate <=> 3-Sulfopyruvate + L-Glutamate (R02433, EC 2.6.1.1). Catalysed by aspartate aminotransferase: MTP16_10240, MTP16_15480, MTP16_17375, MTP16_21110.
* Pyruvate <=> Acetate. Pyruvate + Ubiquinone + H2O <=> Acetate + Ubiquinol + CO2 (R03145, EC 1.2.5.1). Catalysed by pyruvate dehydrogenase (quinone): poxB (MTP16_00255).
* 3-Sulfinylpyruvate <=> 3-Sulfino-L-alanine. 3-Sulfino-L-alanine + 2-Oxoglutarate <=> 3-Sulfinylpyruvate + L-Glutamate (R02619, EC 2.6.1.1). Catalysed by aspartate aminotransferase: MTP16_10240, MTP16_15480, MTP16_17375, MTP16_21110.
* L-Cysteine + [Enzyme]-cysteine <=> [Enzyme]-S-sulfanylcysteine. [Enzyme]-cysteine + L-Cysteine <=> [Enzyme]-S-sulfanylcysteine + L-Alanine (R07460, EC 2.8.1.7). Catalysed by cysteine desulfurase: MTP16_08915, MTP16_15160.
* Taurine <=> Sulfoacetaldehyde. Taurine + 2-Oxoglutarate <=> Sulfoacetaldehyde + L-Glutamate (R01684, EC 2.6.1.55). Catalysed by taurine---2-oxoglutarate transaminase: MTP16_20765.
* Mercaptopyruvate <=> L-Cysteine. L-Cysteine + 2-Oxoglutarate <=> Mercaptopyruvate + Glutamate (R00896, EC 2.6.1.1). Catalysed by aspartate aminotransferase: MTP16_10240, MTP16_15480, MTP16_17375, MTP16_21110.
* Phosphoenolpyruvate <=> Pyruvate. Nucleoside triphosphate + Pyruvate <=> NDP + Phosphoenolpyruvate (R02320, EC 2.7.1.40). Catalysed by pyruvate kinase: pyk.
* 2-Oxoglutarate <=> Succinyl-CoA. 2-Oxoglutarate + CoA + NAD+ <=> Succinyl-CoA + CO2 + NADH + H+ (R08549, EC 1.2.1.105). Catalysed by 2-oxoglutarate dehydrogenase E1 component: MTP16_01710; dihydrolipoyl dehydrogenase: lpdA; 2-oxoglutarate dehydrogenase E2 component (dihydrolipoamide succinyltransferase): odhB, MTP16_18885.
* D-Glutamate <=> D-Glutamine. D-Glutamine + H2O <=> D-Glutamate + Ammonia (R01579, EC 3.5.1.2). Catalysed by phosphoribosylformylglycinamidine synthase subunit PurQ / glutaminase: MTP16_01155.
* 2-Hydroxy-6-oxoocta-2,4,7-trienoate <=> 3-Vinylcatechol. 3-Vinylcatechol + Oxygen <=> 2-Hydroxy-6-oxoocta-2,4,7-trienoate (R05404, EC 1.13.11.2). Catalysed by catechol 2,3-dioxygenase: MTP16_16580.
* 2-Methylpropanoyl-CoA <=> 2-Methylprop-2-enoyl-CoA. 2-Methylpropanoyl-CoA + Acceptor <=> 2-Methylprop-2-enoyl-CoA + Reduced acceptor (R02661, EC 1.3.8.1). Catalysed by butyryl-CoA dehydrogenase: MTP16_04650.
* 2-Methylprop-2-enoyl-CoA <=> (S)-3-Hydroxyisobutyryl-CoA. 2-Methylprop-2-enoyl-CoA + H2O <=> (S)-3-Hydroxyisobutyryl-CoA (R04224, EC 4.2.1.17). Catalysed by enoyl-CoA hydratase: MTP16_19755.
* (S)-3-Hydroxyisobutyrate <=> (S)-Methylmalonate semialdehyde. (S)-3-Hydroxyisobutyrate + NAD+ <=> (S)-Methylmalonate semialdehyde + NADH + H+ (R05066, EC 1.1.1.31). Catalysed by 3-hydroxyisobutyrate dehydrogenase: MTP16_02190.
* (S)-Methylmalonate semialdehyde <=> Propanoyl-CoA. (S)-Methylmalonate semialdehyde + CoA + NAD+ <=> Propanoyl-CoA + CO2 + NADH + H+ (R00935, EC 1.2.1.27). Catalysed by malonate-semialdehyde dehydrogenase (acetylating) / methylmalonate-semialdehyde dehydrogenase: MTP16_20770.
* (S)-Methylmalonate semialdehyde <=> Methylmalonate. (S)-Methylmalonate semialdehyde + NAD+ + H2O <=> Methylmalonate + NADH + H+ (R03869, EC 1.2.1.3). Catalysed by aldehyde dehydrogenase (NAD+): MTP16_01490.
* Phenylpyruvate <=> 2-Hydroxyphenylacetate. Phenylpyruvate + Oxygen <=> 2-Hydroxyphenylacetate + CO2 (R01372, EC 1.13.11.27). Catalysed by 4-hydroxyphenylpyruvate dioxygenase: hppD.
* 2-Phenylacetamide <=> Phenylacetic acid. 2-Phenylacetamide + H2O <=> Phenylacetic acid + Ammonia (R02540, EC 3.5.1.4). Catalysed by amidase: MTP16_11870.
* L-Phenylalanine <=> 2-Phenylacetamide. L-Phenylalanine + Oxygen <=> 2-Phenylacetamide + CO2 (R00698, EC 1.11.1.21). Catalysed by catalase-peroxidase: katG (MTP16_20670).
* L-Phenylalanine <=> L-Tyrosine. Tetrahydrobiopterin + L-Phenylalanine + Oxygen <=> Dihydrobiopterin + L-Tyrosine + H2O (R01795, EC 1.14.16.1). Catalysed by phenylalanine-4-hydroxylase: MTP16_16765.
* Mandelonitrile <=> Prunasin. Prunasin + H2O <=> Mandelonitrile + D-Glucose (R02558, EC 3.2.1.21). Catalysed by beta-glucosidase: MTP16_03550, MTP16_03580, MTP16_15110, MTP16_23640, MTP16_23875; beta-glucosidase: MTP16_17265, MTP16_23675.
* Prunasin <=> Amygdalin. Prunasin + D-Glucose <=> Amygdalin + H2O (R02985, EC 3.2.1.21). Catalysed by beta-glucosidase: MTP16_03550, MTP16_03580, MTP16_15110, MTP16_23640, MTP16_23875; beta-glucosidase: MTP16_17265, MTP16_23675.
* Isoquercitrin <=> Rutin. Rutin + H2O <=> Isoquercitrin + beta-L-Rhamnose (R13063, EC 3.2.1.40). Catalysed by alpha-L-rhamnosidase: MTP16_13670.
* Quercetin <=> Isoquercitrin. Isoquercitrin + H2O <=> Quercetin + beta-D-Glucose (R13065, EC 3.2.1.21). Catalysed by beta-glucosidase: MTP16_03550, MTP16_03580, MTP16_15110, MTP16_23640, MTP16_23875; beta-glucosidase: MTP16_17265, MTP16_23675.
* 4-Coumaryl alcohol <=> p-Hydroxyphenyl lignin (R04007, EC 1.11.1.21). Catalysed by catalase-peroxidase: katG.
* Coniferyl alcohol <=> Guaiacyl lignin (R02596, EC 1.11.1.21). Catalysed by catalase-peroxidase: katG.
* Sinapyl alcohol <=> Syringyl lignin (R03919, EC 1.11.1.21). Catalysed by catalase-peroxidase: katG.
* Itaconate <=> Itaconyl-CoA. ATP + Itaconate + CoA <=> ADP + Orthophosphate + Itaconyl-CoA (R02404, EC 6.2.1.5). Catalysed by succinyl-CoA synthetase alpha subunit: sucD; succinyl-CoA synthetase beta subunit: sucC.
* 2-Aminomuconate <=> gamma-Oxalocrotonate. 2-Aminomuconate + H2O <=> gamma-Oxalocrotonate + Ammonia (R03887, EC 3.5.99.5). Catalysed by 2-aminomuconate deaminase: MTP16_01815.
* D-Ribulose 5-phosphate <=> D-Ribulose. ATP + D-Ribulose <=> ADP + D-Ribulose 5-phosphate (R01526, EC 2.7.1.16). Catalysed by L-ribulokinase: MTP16_05050.
* GTP <=> Guanosine 3'-diphosphate 5'-triphosphate. ATP + GTP <=> AMP + Guanosine 3'-diphosphate 5'-triphosphate (R00429, EC 2.7.6.5). Catalysed by GTP diphosphokinase / guanosine-3',5'-bis(diphosphate) 3'-diphosphatase: MTP16_22055.
* Guanosine 3'-diphosphate 5'-triphosphate <=> Guanosine 3',5'-bis(diphosphate). Guanosine 3'-diphosphate 5'-triphosphate + H2O <=> Guanosine 3',5'-bis(diphosphate) + Orthophosphate (R03409, EC 3.6.1.11, 3.6.1.40). Catalysed by exopolyphosphatase / guanosine-5'-triphosphate,3'-diphosphate pyrophosphatase: MTP16_02005, MTP16_19930.
* Guanosine 3',5'-bis(diphosphate) <=> GDP. Guanosine 3',5'-bis(diphosphate) + H2O <=> GDP + Diphosphate (R00336, EC 3.1.7.2). Catalysed by GTP diphosphokinase / guanosine-3',5'-bis(diphosphate) 3'-diphosphatase: MTP16_22055.
* GDP <=> GTP. GTP + Pyruvate <=> GDP + Phosphoenolpyruvate (R00430, EC 2.7.1.40). Catalysed by pyruvate kinase: pyk.

This pathway is Metabolic pathways - Hymenobacter monticola.
KEGG pathway hmt01100
